Alanine, aspartate and glutamate metabolism - Mycobacterium avium subsp. paratuberculosis E93
KEGG pathway mavu00250
Organism: Mycobacterium avium subsp. paratuberculosis E93 (Prokaryotes > Bacteria > Actinomycetota > Mycobacterium)
Projected from a reference pathway through KEGG orthologs, so not all of it need apply to this organism.
Class: Metabolism > Amino acid metabolism

[GABA (gamma-Aminobutyrate) shunt (module M00027, complete in this genome)]
(1) L-Glutamate => 4-Aminobutanoate. L-Glutamate <=> 4-Aminobutanoate + CO2 (R00261, EC 4.1.1.15). Catalysed by glutamate decarboxylase: RE97_21820.
(2) 4-Aminobutanoate <=> Succinate semialdehyde. 4-Aminobutanoate + 2-Oxoglutarate <=> Succinate semialdehyde + L-Glutamate (R01648, EC 2.6.1.19). Catalysed by 4-aminobutyrate aminotransferase / (S)-3-amino-2-methylpropionate transaminase / 5-aminovalerate transaminase: RE97_13975.
(3) Succinate semialdehyde => Succinate. Succinate semialdehyde + NAD+ + H2O <=> Succinate + NADH + H+ (R00713, EC 1.2.1.16). Catalysed by succinate-semialdehyde dehydrogenase / glutarate-semialdehyde dehydrogenase: RE97_00475. Alternatively: Succinate semialdehyde + NADP+ + H2O <=> Succinate + NADPH + H+ (R00714, EC 1.2.1.16, 1.2.1.79). Catalysed by succinate-semialdehyde dehydrogenase / glutarate-semialdehyde dehydrogenase: RE97_00475.

[Further reactions]
  L-Glutamate <=> Ammonia + 2-Oxoglutarate. L-Glutamate + NAD+ + H2O <=> 2-Oxoglutarate + Ammonia + NADH + H+ (R00243, EC 1.4.1.2). Catalysed by glutamate dehydrogenase: RE97_07605.
  L-Glutamate <=> Ammonia + 2-Oxoglutarate. L-Glutamate + NADP+ + H2O <=> 2-Oxoglutarate + Ammonia + NADPH + H+ (R00248, EC 1.4.1.13). Catalysed by glutamate synthase (NADPH) large chain: RE97_18430; glutamate synthase (NADPH) small chain: gltD (RE97_18425).
  L-Glutamine + 2-Oxoglutarate => L-Glutamate. 2 L-Glutamate + NADP+ <=> L-Glutamine + 2-Oxoglutarate + NADPH + H+ (R00114, EC 1.4.1.13). Catalysed by glutamate synthase (NADPH) large chain: RE97_18430; glutamate synthase (NADPH) small chain: gltD.
  L-Glutamate => L-Glutamine. ATP + L-Glutamate + Ammonia <=> ADP + Orthophosphate + L-Glutamine (R00253, EC 6.3.1.2). Catalysed by glutamine synthetase: RE97_11150, RE97_04295, RE97_09300, RE97_09320.
  L-Glutamine => Ammonia + L-Glutamate. L-Glutamine + H2O <=> L-Glutamate + Ammonia (R00256, EC 3.5.1.2, 6.3.5.5). Catalysed by carbamoyl-phosphate synthase large subunit: carB (RE97_13585); carbamoyl-phosphate synthase small subunit: RE97_13590; phosphoribosylformylglycinamidine synthase subunit PurQ / glutaminase: RE97_16110.
  L-Glutamine => Carbamoyl phosphate. 2 ATP + L-Glutamine + HCO3- + H2O <=> 2 ADP + Orthophosphate + L-Glutamate + Carbamoyl phosphate (R00575, EC 6.3.5.5). Catalysed by carbamoyl-phosphate synthase large subunit: carB; carbamoyl-phosphate synthase small subunit: RE97_13590.
  L-Glutamine => D-Glucosamine 6-phosphate. L-Glutamine + D-Fructose 6-phosphate <=> L-Glutamate + D-Glucosamine 6-phosphate (R00768, EC 2.6.1.16). Catalysed by glutamine---fructose-6-phosphate transaminase (isomerizing): RE97_21800.
  L-Glutamine => 5-Phosphoribosylamine. 5-Phosphoribosylamine + Diphosphate + L-Glutamate <=> L-Glutamine + 5-Phospho-alpha-D-ribose 1-diphosphate + H2O (R01072, EC 2.4.2.14). Catalysed by amidophosphoribosyltransferase: RE97_16050.
  (S)-1-Pyrroline-5-carboxylate <=> L-Glutamate. (S)-1-Pyrroline-5-carboxylate + NAD+ + 2 H2O <=> L-Glutamate + NADH + H+ (R00707, EC 1.2.1.88). Catalysed by 1-pyrroline-5-carboxylate dehydrogenase: RE97_06060.
  (S)-1-Pyrroline-5-carboxylate <=> L-Glutamate. (S)-1-Pyrroline-5-carboxylate + NADP+ + 2 H2O <=> L-Glutamate + NADPH + H+ (R00708, EC 1.2.1.88). Catalysed by 1-pyrroline-5-carboxylate dehydrogenase: RE97_06060.
  L-Alanine <=> Pyruvate. L-Alanine + 2-Oxoglutarate <=> Pyruvate + L-Glutamate (R00258, EC 2.6.1.2). Catalysed by alanine-synthesizing transaminase: RE97_19640.
  Pyruvate => L-Alanine. L-Alanine + NAD+ + H2O <=> Pyruvate + Ammonia + NADH + H+ (R00396, EC 1.4.1.1). Catalysed by alanine dehydrogenase: RE97_04515.
  L-Asparagine => L-Aspartate. L-Asparagine + H2O <=> L-Aspartate + Ammonia (R00485, EC 3.5.1.1). Catalysed by L-asparaginase: RE97_12950.
  L-Aspartate <=> L-Asparagine. ATP + L-Aspartate + L-Glutamine + H2O <=> AMP + Diphosphate + L-Asparagine + L-Glutamate (R00578, EC 6.3.5.4). Catalysed by asparagine synthase (glutamine-hydrolysing): RE97_09430, RE97_12065.
  L-Aspartate => N6-(1,2-Dicarboxyethyl)-AMP. GTP + IMP + L-Aspartate <=> GDP + Orthophosphate + N6-(1,2-Dicarboxyethyl)-AMP (R01135, EC 6.3.4.4). Catalysed by adenylosuccinate synthase: RE97_19840.
  N6-(1,2-Dicarboxyethyl)-AMP => Fumarate. N6-(1,2-Dicarboxyethyl)-AMP <=> Fumarate + AMP (R01083, EC 4.3.2.2). Catalysed by adenylosuccinate lyase: RE97_16180.
  L-Aspartate => N-Carbamoyl-L-aspartate. Carbamoyl phosphate + L-Aspartate <=> Orthophosphate + N-Carbamoyl-L-aspartate (R01397, EC 2.1.3.2). Catalysed by aspartate carbamoyltransferase catalytic subunit: RE97_13605.
  L-Aspartate => N-(L-Arginino)succinate. ATP + L-Citrulline + L-Aspartate <=> AMP + Diphosphate + N-(L-Arginino)succinate (R01954, EC 6.3.4.5). Catalysed by argininosuccinate synthase: RE97_12340.
  N-(L-Arginino)succinate => Fumarate. N-(L-Arginino)succinate <=> Fumarate + L-Arginine (R01086, EC 4.3.2.1). Catalysed by argininosuccinate lyase: RE97_12335.

[Compounds on the reference map, across all species]
Ammonia; Pyruvate; L-Glutamate; 2-Oxoglutarate; Oxaloacetate; L-Alanine; Succinate; L-Aspartate; L-Glutamine; Fumarate; L-Asparagine; Citrate; Carbamoyl phosphate; Succinate semialdehyde; 4-Aminobutanoate; D-Glucosamine 6-phosphate; D-Aspartate; N-Carbamoyl-L-aspartate; 2-Oxoglutaramate; N-Acetyl-L-aspartate; 2-Oxosuccinamate; 5-Phosphoribosylamine; N-(L-Arginino)succinate; N6-(1,2-Dicarboxyethyl)-AMP; (S)-1-Pyrroline-5-carboxylate; N-Acetylaspartylglutamate; beta-Citryl-L-glutamate; N-Acetylaspartylglutamylglutamate

[Modules complete in this genome]
  GABA (gamma-Aminobutyrate) shunt (M00027)

[Related pathways]
  Glycolysis / Gluconeogenesis; Citrate cycle (TCA cycle); Arginine biosynthesis; Purine metabolism; Pyrimidine metabolism; Glycine, serine and threonine metabolism; Monobactam biosynthesis; Lysine biosynthesis; Arginine and proline metabolism; Histidine metabolism; beta-Alanine metabolism; Cyanoamino acid metabolism; D-Amino acid metabolism; Glutathione metabolism; Amino sugar and nucleotide sugar metabolism; Pyruvate metabolism; Glyoxylate and dicarboxylate metabolism; Butanoate metabolism; C5-Branched dibasic acid metabolism; Nicotinate and nicotinamide metabolism; Pantothenate and CoA biosynthesis; Porphyrin metabolism; Nitrogen metabolism
